kaleta_new (LewisLabUCSD/celegans_reconciliation): TCA cycle
Organism: Caenorhabditis elegans
14 reactions and 23 genes.

1. Fumarate hydratase, EC 4.2.1.2
   (S)-malate <=> H2O + Fumarate  (mitochondrion)
   Genes: fum-1 [WBGene00001503]
   Note: Synonyms: Fumarase, fumarate hydration, malate dehydration
proteins: MONOMER909-2779
citations:

2. Fumarate hydratase, EC 4.2.1.2
   (S)-malate <=> H2O + Fumarate  (cytosol)
   Genes: fum-1 [WBGene00001503]
   Note: Synonyms: Fumarase, fumarate hydration, malate dehydration
proteins: MONOMER909-2779
citations:

3. Succinate--CoA ligase (GDP-forming), EC 6.2.1.4
   GTP + Coenzyme A + Succinate <=> Phosphate + GDP + Succinyl-CoA  (mitochondrion)
   Genes: sucl-1 [WBGene00007350] and sucg-1 [WBGene00016844]
   Note: Synonyms: Succinyl-CoA synthetase (GDP-forming)
proteins: MONOMER909-4752, MONOMER909-4751
citations:

4. Succinate--CoA ligase (ADP-forming), EC 6.2.1.5
   ATP + Coenzyme A + Succinate <=> Phosphate + H+ + ADP + Succinyl-CoA  (mitochondrion)
   Genes: suca-1 [WBGene00009812] and sucl-2 [WBGene00017759]
   Note: Synonyms: Succinate thiokinase, Succinyl-CoA synthetase (ADP-forming), succinyl CoA synthesis
proteins: MONOMER909-4754, F23H11.3
citations:

5. RXN909 8 m, EC 1.3.5.1
   Ubiquinone-9 + Succinate => ubiquinol-9 + Fumarate  (mitochondrion)
   Genes: sdhb-1 [WBGene00006433] and sdhd-1 [WBGene00009353] and mev-1 [WBGene00003225] and sdha-2 [WBGene00016392] and sdha-1 [WBGene00015391]
   Evidence: PMID 12853115, 12919672
   Note: Synonyms: none
proteins: F42A8.2, F33A8.5, T07C4.7, C34B2.7, C03G5.1
citations:

6. RXN909 9 m, EC 1.3.5.1
   Ubiquinone-8 + Succinate => ubiquinol-8 + Fumarate  (mitochondrion)
   Genes: sdhb-1 [WBGene00006433] and sdhd-1 [WBGene00009353] and mev-1 [WBGene00003225] and sdha-2 [WBGene00016392] and sdha-1 [WBGene00015391]
   Evidence: PMID 12853115, 12919672
   Note: Synonyms: none
proteins: F42A8.2, F33A8.5, T07C4.7, C34B2.7, C03G5.1
citations:

7. Pyruvate carboxylase, EC 6.4.1.1
   Bicarbonate + ATP + Pyruvate => Oxaloacetate + Phosphate + 2 H+ + ADP  (mitochondrion)
   Genes: pyc-1 [WBGene00004258]
   Note: Synonyms: Pyruvic carboxylase
proteins: D2023.2
citations:

8. Isocitrate dehydrogenase (NADP+), EC 1.1.1.42
   Nicotinamide adenine dinucleotide phosphate + Isocitrate => 2-Oxoglutarate + CO2 + Nicotinamide adenine dinucleotide phosphate - reduced  (mitochondrion)
   Genes: idh-2 [WBGene00007942]
   Note: Synonyms: IDH, Oxalosuccinate decarboxylase, isocitrate oxidation, threo-D(s)-isocitrate oxidoreductase (decarboxylating), isocitrate                          dehydrogenase
proteins: C34F6.8
citations:

9. 2-oxoglutarate dehydrogenase complex, EC 1.2.1.52, 1.2.4.2, 1.8.1.4
   2-Oxoglutarate + Coenzyme A + Nicotinamide adenine dinucleotide => CO2 + Nicotinamide adenine dinucleotide - reduced + Succinyl-CoA  (mitochondrion)
   Genes: ogdh-2 [WBGene00014098] and dld-1 [WBGene00010794] and dlst-1 [WBGene00020950] and ogdh-1 [WBGene00020679]
   Note: Synonyms: alpha-ketoglutarate oxidative decarboxylation, 2-oxoglutarate dehydrogenation, alpha-ketoglutarate oxidative                            decarboxylation
proteins: ZK836.2, LLC1.3, W02F12.5, T22B11.5
citations:

10. Isocitrate dehydrogenase (NADP+), EC 1.1.1.42
   Nicotinamide adenine dinucleotide phosphate + Isocitrate => 2-Oxoglutarate + CO2 + Nicotinamide adenine dinucleotide phosphate - reduced  (cytosol)
   Genes: idh-1 [WBGene00010317]
   Evidence: PMID 19442682, 19293945, 18383023
   Note: Synonyms: IDH, Oxalosuccinate decarboxylase, isocitrate oxidation, threo-D(s)-isocitrate oxidoreductase (decarboxylating), isocitrate                          dehydrogenase
proteins: F59B8.2
citations:

11. ATP-citrate (pro-S-)-lyase, EC 2.3.3.8
   Citrate + ATP + Coenzyme A => Oxaloacetate + Phosphate + H+ + ADP + Acetyl-CoA  (cytosol)
   Genes: (sucl-1 [WBGene00007350]) or (acly-1 [WBGene00016995]) or (acly-1 [WBGene00016995]) or (acly-2 [WBGene00007150])
   Evidence: PMID 18383023
   Note: Synonyms: Citrate cleavage enzyme
proteins: C05G5.4, D1005.1, B0365.1
citations:

12. Isocitrate dehydrogenase (NAD+), EC 1.1.1.41
   Nicotinamide adenine dinucleotide + Isocitrate => 2-Oxoglutarate + CO2 + Nicotinamide adenine dinucleotide - reduced  (mitochondrion)
   Genes: (idhg-2 [WBGene00016266]) or (idha-1 [WBGene00009664]) or (idhg-1 [WBGene00009440]) or (idhb-1 [WBGene00007993])
   Note: Synonyms: beta-ketoglutaric-isocitric carboxylase, Isocitric dehydrogenase
proteins: C30F12.7, F43G9.1, F35G12.2, C37E2.1
citations:

13. Isocitrate dehydrogenase (NAD+), EC 1.1.1.41
   Nicotinamide adenine dinucleotide + Isocitrate => 2-Oxoglutarate + CO2 + Nicotinamide adenine dinucleotide - reduced  (nucleus)
   Genes: idha-1 [WBGene00009664]
   Note: Synonyms: beta-ketoglutaric-isocitric carboxylase, Isocitric dehydrogenase
proteins: F43G9.1
citations:

14. Isocitrate dehydrogenase (NAD+), EC 1.1.1.41
   Nicotinamide adenine dinucleotide + Isocitrate => 2-Oxoglutarate + CO2 + Nicotinamide adenine dinucleotide - reduced  (cytosol)
   Genes: idha-1 [WBGene00009664]
   Note: Synonyms: beta-ketoglutaric-isocitric carboxylase, Isocitric dehydrogenase
proteins: F43G9.1
citations: